Tyrosine metabolism in Streptococcus pneumoniae SPN032672
Subsystem of AGORA2 Streptococcus pneumoniae SPN032672, a genome-scale metabolic model of Streptococcus pneumoniae SPN032672, version 2.01. It holds 3 reactions and 4 genes.

1. prephenate dehydrogenase, EC 1.3.1.12
   NAD+ + Prephenate => 3-(4-hydroxyphenyl)pyruvate + CO2 + NADH  (cytosol)
   Genes: 869311.3.341_15.peg

2. Tyrosine Transaminase, EC 2.6.1.1, 2.6.1.5, 2.6.1.57, 2.6.1.9
   2-Oxoglutarate + L-tyrosine <=> 3-(4-hydroxyphenyl)pyruvate + L-glutamate  (cytosol)
   Genes: 869311.3.1336_18.peg or 869311.3.524_21.peg

3. PrephenateNADP+ oxidoreductase(decarboxylating), EC 1.3.1.13
   NADP+ + Prephenate => 3-(4-hydroxyphenyl)pyruvate + CO2 + NADPH  (cytosol)
   Genes: SPN032672_RS01590